Central Metabolism in Bacteroides fragilis YCH46
Subsystem of EMBL GEMs Bacteroides fragilis YCH46, a genome-scale metabolic model of Bacteroides fragilis YCH46. It holds 4 reactions and 5 genes.
The model file names no subsystems; reactions are grouped by the subsystem or pathway that their identifiers have in BiGG, VMH, KEGG or MetaCyc, so a group may be only a fragment of its pathway.

1. Fumarate reductase / succinate dehydrogenase (irreversible) (periplasmic, membrane potential dissipating)
   Menaquinone 8 [cytosol] + Succinate [cytosol] + 2 H+ [periplasm] -> Fumarate [cytosol] + 2 H+ [cytosol] + Menaquinol 8 [cytosol]
   Genes: YP_101822.1 and YP_101823.1 and YP_101824.1

2. Isobutyryl-CoA mutase, EC 5.4.99.13
   Butanoyl-CoA <-> Isobutyryl-CoA  (cytosol)

3. Inositol 2-dehydrogenase, EC 1.1.1.18
   Myo-Inositol + NAD+ -> H+ + NADH + 2-Inosose  (cytosol)
   Genes: YP_098923.1

4. Pyruvate,phosphate dikinase., EC 2.7.9.1
   ATP + Phosphate + Pyruvate -> AMP + H+ + Phosphoenolpyruvate + Diphosphate  (cytosol)
   Genes: YP_099821.1

Genes: YP_101822.1, YP_101823.1, YP_101824.1, YP_098923.1, YP_099821.1